Pyruvate metabolism in Helicobacter pylori Aklavik117
Subsystem of AGORA2 Helicobacter pylori Aklavik117, a genome-scale metabolic model of Helicobacter pylori Aklavik117, version 2.01. It holds 10 reactions and 17 genes.
Reactions are grouped by the subsystem they have in other AGORA2 strains.

reaction | equation | compartment | EC | gene rule | PMID
Acetyl-CoA:carbon-dioxide ligase (ADP-forming) | Acetyl-CoA + Carboxybiotin-carboxyl-carrier protein → Holocarboxylase (biotin covalent bound to Lys residue of apoC) + Malonyl-CoA | cytoplasm | 6.4.1.2 | HPAKL117_RS02625 and HPAKL117_RS04535 | -
acetate kinase | Acetate + ATP ⇌ Acetyl phosphate + ADP | cytoplasm | 2.7.2.1 | HPAKL117_RS04290 | -
phosphotransacetylase | Acetyl-CoA + phosphate ⇌ Acetyl phosphate + CoA | cytoplasm | 2.3.1.8 | HPAKL117_RS04295 or WP_015085955.1 | -
Acyl-CoA hydrolase | Acyl coenzyme A + H2O ⇌ R total + CoA + 2 H+ | cytoplasm | - | HPAKL117_RS04230 | -
(R)-Acetoin racemase | (R)-Acetoin ⇌ (S)-Acetoin | cytoplasm | - | HPAKL117_RS07440 or WP_000861463.1 | -
(S)-alpha-hydroxyglutarate dehydrogenase | NAD+ + (S)-2-Hydroxyglutarate ⇌ 2-Oxoglutarate + H+ + NADH | cytoplasm | - | HPAKL117_RS00505 or WP_015086053.1 | -
alcohol dehydrogenase (glycerol) | D-Glyceraldehyde + H+ + NADH ⇌ Glycerol + NAD+ | cytoplasm | 1.1.1.1 | HPAKL117_RS05180 | -
Hydroxyacylglutathione Hydrolase | H2O + (R)-S-lactoylglutathionate(1-) → Reduced glutathione + H+ + D-lactate | cytoplasm | 3.1.2.6 | HPAKL117_RS03845 | -
Pyruvate-flavodoxin oxidoreductase (EC 1.2.7.-) | Acetyl-CoA + CO2 + Reduced ferredoxin ⇌ CoA + Oxidized ferredoxin + H+ + Pyruvate | cytoplasm | 1.2.7.1 | HPAKL117_RS05200 or HPAKL117_RS05215 or HPAKL117_RS05210 or HPAKL117_RS05205 | -
2-aceto-2-hydroxybutanoate synthase | 2-Oxobutanoate + H+ + Pyruvate → (S)-2-Aceto-2-hydroxybutanoate + CO2 | cytoplasm | 2.2.1.6 | WP_000750993.1 | -